Glycine, serine and threonine metabolism in an organism or community that the file does not name
Subsystem of MYb416 (Mvgnu/glyclact), a genome-scale metabolic model of an organism or community that the file does not name. It holds 4 reactions and 3 genes.
The model file names no subsystems; reactions are grouped by the subsystem or pathway that their identifiers have in BiGG, VMH, KEGG or MetaCyc, so a group may be only a fragment of its pathway.

reaction | equation | compartment | EC | gene rule | PMID
ALAS | Glycine + H+ + Succinyl-CoA <=> 5-Amino-4-oxopentanoate + CO2 + CoA | cytosol | - | - | -
BEF | Betaine aldehyde + FAD + H2O => FADH2 + Glycine betaine + H+ | cytosol | - | DNICLGPH_00423 | -
BETALDHx: Betaine-aldehyde dehydrogenase | Betaine aldehyde + H2O + NAD+ => Glycine betaine + 2 H+ + NADH | cytosol | 1.2.1.8 | DNICLGPH_00424 | -
DABAAT | L-2,4-Diaminobutanoate + 2-Oxoglutarate + H+ => L-Aspartate 4-semialdehyde + L-Glutamate | cytosol | 2.6.1.76 | DNICLGPH_05348 | -